Lachnobacterium_bovis_C6A12_[LacbovC6A12_FD]-draft (thh32/MiMiC2): L-aspartate degradation I
Organism: Lachnobacterium bovis C6A12
7 reactions and 1 gene.

reaction | equation | compartment | EC | gene rule | PMID
rxn00260_c0: L-Aspartate:2-oxoglutarate aminotransferase | 2-Oxoglutarate + L-Aspartate <=> L-Glutamate + Oxaloacetate | cytosol | 2.6.1.1 | scaffold00014_44365_43208 | -
rxn00493_c0: L-Phenylalanine:2-oxoglutarate aminotransferase | 2-Oxoglutarate + L-Phenylalanine <=> L-Glutamate + Phenylpyruvate | cytosol | 2.6.1.1, 2.6.1.57, 2.6.1.27 | scaffold00014_44365_43208 | -
rxn00527_c0: L-Tyrosine:2-oxoglutarate aminotransferase | 2-Oxoglutarate + L-Tyrosine <=> L-Glutamate + p-hydroxyphenylpyruvate | cytosol | 2.6.1.1 | scaffold00014_44365_43208 | -
rxn00647_c0: L-Cysteine:2-oxoglutarate aminotransferase | 2-Oxoglutarate + L-Cysteine <=> L-Glutamate + Mercaptopyruvate | cytosol | 2.6.1.1 | scaffold00014_44365_43208 | -
rxn01757_c0: L-Cysteate:2-oxoglutarate aminotransferase | 2-Oxoglutarate + L-Cysteate <=> L-Glutamate + 3-Sulfopyruvate | cytosol | 2.6.1.1 | scaffold00014_44365_43208 | -
rxn01906_c0: 3-Sulfino-L-alanine:2-oxoglutarate aminotransferase | 2-Oxoglutarate + 3-Sulfinoalanine <=> L-Glutamate + 3-Sulfinopyruvate | cytosol | 2.6.1.1 | scaffold00014_44365_43208 | -
rxn15507_c0: L-erythro-4-Hydroxyglutamate:2-oxoglutarate aminotransferase | 2-Oxoglutarate + (2S,4R)-2-amino-4-hydroxypentanedioate <=> L-Glutamate + (2R)-2-hydroxy-4-oxopentanedioate | cytosol | 2.6.1.1 | scaffold00014_44365_43208 | -